90245.4 (emmamglass/PATHGENN): Fatty acid biosynthesis
Organism: Oligella urethralis
39 reactions and 19 genes.
The model file names no subsystems; reactions are grouped by the subsystem or pathway that their identifiers have in BiGG, VMH, KEGG or MetaCyc, so a group may be only a fragment of its pathway.
Gene identifiers with a prefix, such as vim:GWK91_01080, appear to be sequence matches in KEGG and can belong to other species.

reaction | equation | compartment | EC | gene rule | PMID
rxn37337_c: Acyl-Coenzyme A Ligase | Palmitate + ATP + CoA => Palmitoyl-CoA + PPi + AMP + H+ | cytosol | 6.2.1.3 | vim:GWK91_01080 or bgm:CAL15_20670 or dps:DP0555 or pbut:DTO10_15100 or our:CEQ07_00455 or rpa:RPA3465 | -
rxn38011_c: ACCOACr | ATP + Acetyl-CoA + H2CO3 => ADP + Phosphate + H+ + Malonyl-CoA | cytosol | 6.4.1.2 | our:CEQ07_01045 or our:CEQ07_01040 or our:CEQ07_08035 or our:CEQ07_07735 | -
rxn30156_c: FabD | H+ + Malonyl-CoA + ACP <=> Malonyl-acyl-carrierprotein- + CoA | cytosol | 2.3.1.39, 2.3.1.85, 2.3.1.86 | our:CEQ07_08955 | -
rxn38482_c: 3-oxo-hexanoyl-[acyl-carrier protein] synthase | Butyryl-ACP + Malonyl-acyl-carrierprotein- <=> CO2 + 3-Oxohexanoyl-[acp] + ACP | cytosol | 2.3.1.179, 2.3.1.180, 2.3.1.41 | our:CEQ07_08940 | -
rxn38484_c: 3-Hydroxyhexanoyl-[Acyl-Carrier Protein] Reductase | D-3-Hydroxyhexanoyl-[acp] + NADP <=> 3-Oxohexanoyl-[acp] + NADPH | cytosol | 1.1.1.100, 2.3.1.85, 2.3.1.86 | our:CEQ07_11060 or roa:Pd630_LPD03155 or gjf:M493_17165 or our:CEQ07_08950 | -
rxn31276_c: 3-oxoacyl-[acyl-carrier-protein] synthase | Myristoyl-ACP + Malonyl-acyl-carrierprotein- <=> CO2 + 3-oxohexadecanoyl-acp + ACP | cytosol | 2.3.1.179, 2.3.1.180, 2.3.1.41 | our:CEQ07_08940 | -
rxn31257_c: (3R)-3-Hydroxypalmitoyl-[acyl-carrier-protein]:NADP+ oxidoreductase | R-3-hydroxypalmitoyl-acyl-carrierprotein- + NADP + 2 H+ <=> 3-oxohexadecanoyl-acp + NADPH | cytosol | 1.1.1.100, 2.3.1.85, 2.3.1.86 | our:CEQ07_11060 or roa:Pd630_LPD03155 or gjf:M493_17165 or our:CEQ07_08950 | -
rxn38486_c: 3-oxo-decanoyl-[acyl-carrier protein] synthase | Octanoyl-ACP + Malonyl-acyl-carrierprotein- <=> CO2 + 3-oxodecanoyl-acp + ACP | cytosol | 2.3.1.179, 2.3.1.180, 2.3.1.41 | our:CEQ07_08940 | -
rxn31255_c: (3R)-3-Hydroxydecanoyl-[acyl-carrier-protein]:NADP+ oxidoreductase | (R)-3-Hydroxydecanoyl-[acyl-carrier protein] + NADP <=> 3-oxodecanoyl-acp + NADPH + H+ | cytosol | 1.1.1.100, 2.3.1.85, 2.3.1.86 | our:CEQ07_11060 or roa:Pd630_LPD03155 or gjf:M493_17165 or our:CEQ07_08950 | -
rxn38490_c: Beta-Ketoacyl-Acp Synthetase | Dodecanoyl-ACP + Malonyl-acyl-carrierprotein- <=> CO2 + 3-oxotetradecanoyl-acp + ACP | cytosol | 2.3.1.179, 2.3.1.180, 2.3.1.41 | our:CEQ07_08940 | -
rxn38492_c: 3-Oxo-Meristoyl-[Acyl-Carrier Protein] Reductase | HMA + NADP <=> 3-oxotetradecanoyl-acp + NADPH | cytosol | 1.1.1.100, 2.3.1.85, 2.3.1.86 | our:CEQ07_11060 or roa:Pd630_LPD03155 or gjf:M493_17165 or our:CEQ07_08950 | -
rxn38485_c: 3-oxo-octanoyl-[acyl-carrier protein] synthase | H+ + Hexanoyl-ACP + Malonyl-acyl-carrierprotein- <=> CO2 + 3-oxooctanoyl-acp + ACP | cytosol | 2.3.1.179, 2.3.1.180, 2.3.1.41 | our:CEQ07_08940 | -
rxn31256_c: (3R)-3-Hydroxyoctanoyl-[acyl-carrier-protein]:NADP+ oxidoreductase | (R)-3-Hydroxyoctanoyl-[acyl-carrier protein] + NADP <=> 3-oxooctanoyl-acp + NADPH + H+ | cytosol | 1.1.1.100, 2.3.1.85, 2.3.1.86 | our:CEQ07_11060 or roa:Pd630_LPD03155 or gjf:M493_17165 or our:CEQ07_08950 | -
rxn37965_c: Acetoacetyl-[Acyl-Carrier Protein] Synthase | Acetyl-ACP + Malonyl-acyl-carrierprotein- <=> CO2 + Acetoacetyl-ACP + ACP | cytosol | 2.3.1.179, 2.3.1.180, 2.3.1.41 | our:CEQ07_08940 | -
rxn31254_c: (3R)-3-Hydroxybutanoyl-[acyl-carrier protein]:NADP+ oxidoreductase | (R)-3-Hydroxybutanoyl-[acyl-carrier protein] + NADP <=> Acetoacetyl-ACP + NADPH | cytosol | 1.1.1.100, 2.3.1.85, 2.3.1.86 | our:CEQ07_11060 or roa:Pd630_LPD03155 or gjf:M493_17165 or our:CEQ07_08950 | -
rxn38487_c: 3-oxo-dodecanoyl-[acyl-carrier protein] synthase | Decanoyl-ACP + Malonyl-acyl-carrierprotein- <=> CO2 + 3-oxododecanoyl-acp + ACP | cytosol | 2.3.1.179, 2.3.1.180, 2.3.1.41 | our:CEQ07_08940 | -
rxn38489_c: 3-Oxo-Dodecanoyl-[Acyl-Carrier Protein] Reductase | D-3-Hydroxydodecanoyl-[acp] + NADP <=> 3-oxododecanoyl-acp + NADPH | cytosol | 1.1.1.100, 2.3.1.85, 2.3.1.86 | our:CEQ07_11060 or roa:Pd630_LPD03155 or gjf:M493_17165 or our:CEQ07_08950 | -
rxn30096_c: 3-Oxoacyl-[Acyl-Carrier-Protein] Synthase Homolog | H+ + hexadecanoyl-acp + Malonyl-acyl-carrierprotein- <=> 3-Oxostearoyl-[acp] + CO2 + ACP | cytosol | 2.3.1.-, 2.3.1.179, 2.3.1.41 | our:CEQ07_08940 | -
rxn31275_c: C-acyltransferase(decarboxylating, oxoacyl- and enoyl-reducing) | Myristoyl-ACP + NAD <=> (2E)-Tetradecenoyl-[acp] + NADH + 2 H+ | cytosol | 1.3.1.9, 2.3.1.86 | our:CEQ07_02455 or our:CEQ07_10805 | -
rxn30116_c: C-acyltransferase(decarboxylating, oxoacyl- and enoyl-reducing and | NADP + Myristoyl-ACP <=> NADPH + 2 H+ + (2E)-Tetradecenoyl-[acp] | cytosol | 1.3.1.10, 2.3.1.85 | our:CEQ07_02455 or our:CEQ07_10805 | -
rxn31326_c: Fatty-Acid Synthase | HMA <=> H2O + (2E)-Tetradecenoyl-[acp] | cytosol | 2.3.1.85, 2.3.1.86, 4.2.1.59 | our:CEQ07_05895 | -
rxn31323_c: Fatty-Acid Synthase | (R)-3-Hydroxyoctanoyl-[acyl-carrier protein] <=> H2O + (2E)-Octenoyl-[acp] | cytosol | 2.3.1.85, 2.3.1.86, 4.2.1.58 | our:CEQ07_05895 | -
rxn34718_c: Enoyl-[Acyl-Carrier-Protein] Reductase (Nadph) (N-C8:0) | (2E)-Octenoyl-[acp] + NADPH + H+ <=> Octanoyl-ACP + NADP | cytosol | 1.3.1.10, 1.3.1.39, 2.3.1.85 | our:CEQ07_02455 or our:CEQ07_10805 | -
rxn25746_c: Trans Oct-2-Enoyl-[Acp] Reductase | NAD + Octanoyl-ACP <=> NADH + H+ + (2E)-Octenoyl-[acp] | cytosol | 1.3.1.9, 2.3.1.86 | our:CEQ07_02455 or our:CEQ07_10805 | -
rxn31322_c: Fatty-Acid Synthase | D-3-Hydroxyhexanoyl-[acp] <=> H2O + (2E)-Hexenoyl-[acp] | cytosol | 2.3.1.85, 2.3.1.86, 4.2.1.58 | our:CEQ07_05895 | -
rxn34717_c: Enoyl-[Acyl-Carrier-Protein] Reductase (Nadph) (N-C6:0) | (2E)-Hexenoyl-[acp] + NADPH + H+ <=> Hexanoyl-ACP + NADP | cytosol | 1.3.1.10, 1.3.1.39, 2.3.1.85 | our:CEQ07_02455 or our:CEQ07_10805 | -
rxn25745_c: Trans Hex-2-Enoyl-[Acp]-Reductase | NAD + Hexanoyl-ACP <=> NADH + H+ + (2E)-Hexenoyl-[acp] | cytosol | 1.3.1.9, 2.3.1.86 | our:CEQ07_02455 or our:CEQ07_10805 | -
rxn31324_c: Fatty-Acid Synthase | (R)-3-Hydroxydecanoyl-[acyl-carrier protein] <=> H2O + H+ + (2E)-Decenoyl-[acp] | cytosol | 2.3.1.85, 2.3.1.86, 4.2.1.58 | our:CEQ07_05895 | -
rxn31272_c: 2enoyl-acp reductase (c10:0) | Decanoyl-ACP + NAD <=> (2E)-Decenoyl-[acp] + NADH + 2 H+ | cytosol | 1.3.1.9, 2.3.1.86 | our:CEQ07_02455 or our:CEQ07_10805 | -
rxn34709_c: Enoyl-[Acyl-Carrier-Protein] Reductase (Nadph) (N-C10:0) | NADPH + 2 H+ + (2E)-Decenoyl-[acp] <=> NADP + Decanoyl-ACP | cytosol | 1.3.1.10, 2.3.1.85 | our:CEQ07_02455 or our:CEQ07_10805 | -
rxn31321_c: Crotonoyl-[Acyl-Carrier-Protein] Hydratase | (R)-3-Hydroxybutanoyl-[acyl-carrier protein] <=> H2O + But-2-enoyl-[acyl-carrier protein] | cytosol | 4.2.1.58 | our:CEQ07_05895 | -
rxn31253_c: 2enoyl-acp reductase (c4:0) | Butyryl-ACP + NAD <=> But-2-enoyl-[acyl-carrier protein] + NADH + 2 H+ | cytosol | 1.3.1.9, 2.3.1.86 | our:CEQ07_02455 or our:CEQ07_10805 | -
rxn34716_c: Enoyl-[Acyl-Carrier-Protein] Reductase (Nadph) (N-C4:0) | NADPH + 2 H+ + But-2-enoyl-[acyl-carrier protein] <=> NADP + Butyryl-ACP | cytosol | 1.3.1.10 | our:CEQ07_02455 or our:CEQ07_10805 | -
rxn31325_c: Fatty-Acid Synthase | D-3-Hydroxydodecanoyl-[acp] <=> H2O + (2E)-Dodecenoyl-[acp] | cytosol | 2.3.1.85, 2.3.1.86, 4.2.1.58 | our:CEQ07_05895 | -
rxn25749_c: Trans Dodec-2-Enoyl-[Acp] Reductase | NAD + Dodecanoyl-ACP <=> (2E)-Dodecenoyl-[acp] + NADH + 2 H+ | cytosol | 1.3.1.9, 2.3.1.86 | our:CEQ07_02455 or our:CEQ07_10805 | -
rxn34710_c: Enoyl-[Acyl-Carrier-Protein] Reductase (Nadph) (N-C12:0) | NADPH + 2 H+ + (2E)-Dodecenoyl-[acp] <=> NADP + Dodecanoyl-ACP | cytosol | 1.3.1.10, 1.3.1.39, 2.3.1.85 | our:CEQ07_02455 or our:CEQ07_10805 | -
rxn31327_c: Fatty-Acid Synthase | 2 H+ + R-3-hydroxypalmitoyl-acyl-carrierprotein- <=> H2O + (2E)-Hexadecenoyl-[acp] | cytosol | 2.3.1.85, 2.3.1.86, 4.2.1.61 | our:CEQ07_05895 | -
rxn31887_c: Hexadecanoyl-[Acyl-Carrier Protein:Malonyl-Coa | (2E)-Hexadecenoyl-[acp] + NADPH + H+ <=> hexadecanoyl-acp + NADP | cytosol | 1.3.1.10, 2.3.1.85 | our:CEQ07_02455 or our:CEQ07_10805 | -
rxn31277_c: 2enoyl-acp reductase (c16:0) | NAD + hexadecanoyl-acp <=> NADH + H+ + (2E)-Hexadecenoyl-[acp] | cytosol | 1.3.1.9, 2.3.1.86 | our:CEQ07_02455 or our:CEQ07_10805 | -

Genes: vim:GWK91_01080, bgm:CAL15_20670, dps:DP0555, pbut:DTO10_15100, our:CEQ07_00455, rpa:RPA3465, our:CEQ07_01045, our:CEQ07_01040, our:CEQ07_08035, our:CEQ07_07735, our:CEQ07_02455, our:CEQ07_10805, our:CEQ07_11060, roa:Pd630_LPD03155, gjf:M493_17165, our:CEQ07_08950, our:CEQ07_08955, our:CEQ07_05895, our:CEQ07_08940